One subsystem of Dialister invisus DSM 15470 (cgj-tang/MAMBO_MCMC_run), a genome-scale metabolic model of Dialister invisus DSM 15470: 5 reactions and 7 genes.
The model file names no subsystems; reactions are grouped by the subsystem or pathway that their identifiers have in BiGG, VMH, KEGG or MetaCyc, so a group may be only a fragment of its pathway.

reaction | equation | compartment | EC | gene rule | PMID
cob(I)yrinic acid a,c-diamide adenosyltransferase | ATP + Cob(I)yrinate a,c diamide + H+ → Adenosyl cobyrinate diamide + triphosphate(5-) | cytosol | 2.5.1.17 | 592028.3.peg.62 or 592028.3.peg.698 or 592028.3.peg.88 | -
ferroxidase | 4 Fe2+ + 4 H+ + O2 → 4 Fe3+ + 2 H2O | cytosol | 1.16.3.1 | g.2571.peg.651 | -
precorrin-3B C17-methyltransferase | S-Adenosyl-L-methionine + Precorrin 3B → S-Adenosyl-L-homocysteine + 3 H+ + Precorrin 4 | cytosol | 2.1.1.131 | g.2571.peg.442 | -
precorrin-4 C11-methyltransferase | S-Adenosyl-L-methionine + Precorrin 4 → S-Adenosyl-L-homocysteine + H+ + Precorrin 5 | cytosol | 2.1.1.133 | g.2571.peg.1947 | -
precorrin-2 C20-methyltransferase | S-Adenosyl-L-methionine + dihydrosirohydrochlorin → S-Adenosyl-L-homocysteine + H+ + Precorrin 3 A | cytosol | 2.1.1.130 | g.2571.peg.1116 | -

Subsystem: Porphyrin and chlorophyll metabolism